Phosphonate and phosphinate metabolism in Thioalkalivibrio nitratireducens (strain DSM 14787 / UNIQEM 213 / ALEN2)
Subsystem of Path2Models BMID000000142488, a genome-scale metabolic model of Thioalkalivibrio nitratireducens (strain DSM 14787 / UNIQEM 213 / ALEN2). It holds 1 reaction and 1 gene.
The model assigns no subsystems; reactions are grouped by the KEGG pathway of their KEGG reaction, so a group may be only a fragment of its pathway. Arrows are two-way because the pipeline did not curate directions.

1. acetyl-CoA:demethylphosphinothricin N-acetyltransferase, EC 2.3.1.-
   H(+) + CoA + N-acetyl demethylphosphinothricin <-> acetyl-CoA(4-) + demethyl-phosphinothricin  (intracellular)
   Genes: TVNIR_1160